De Novo Triacylglycerol Biosynthesis TG(16:0/16:0/22:1(13Z)) (SMP0089152, PW090172)

Organism: Rattus norvegicus
Category: Metabolic

Summary:
A triglyceride (TG, triacylglycerol, TAG, or triacylglyceride) is an ester derived from glycerol and three fatty acids. Triglycerides are the main constituents of body fat in humans and other animals, as well as vegetable fat. They are also present in the blood to enable the bidirectional transference of adipose fat and blood glucose from the liver, and are a major component of human skin oils (Wikipedia). De novo biosynthesis of triglycerides is also known as the phosphatidic acid pathway, and it is mainly associated with the liver and adipose tissue. All membrane-localized enzymes are coloured dark green in the image. First, dihydroxyacetone phosphate (or glycerone phosphate) from glycolysis is used by the cytosolic enzyme glycerol-3-phosphate dehydrogenase [NAD(+)] to synthesize sn-glycerol 3-phosphate. Second, the mitochondrial outer membrane enzyme glycerol-3-phosphate acyltransferase esterifies an acyl-group to the sn-1 position of sn-glycerol 3-phosphate to form 1-acyl-sn-glycerol 3-phosphate (lysophosphatidic acid or LPA). The next three steps are localized to the endoplasmic reticulum membrane. The enzyme 1-acyl-sn-glycerol-3-phosphate acyltransferase converts LPA into phosphatidic acid (1,2-diacyl-sn-glycerol 3-phosphate) by esterifying an acyl-group to the sn-2 position of the glycerol backbone. Next, magnesium-dependent phosphatidate phosphatase catalyzes the conversion of phosphatidic acid into diacylglycerol. Last, the enzyme diacylglycerol O-acyltransferase synthesizes triacylglycerol from diacylglycerol and a fatty acyl-CoA.

Reactions and transport:
1. NADH + Dihydroxyacetone phosphate + Hydrogen Ion => NAD + Glycerol 3-phosphate; enzyme: Glycerol-3-phosphate dehydrogenase [NAD(+)], cytoplasmic (Gpd1l)
2. Palmityl-CoA + Glycerol 3-phosphate => Coenzyme A + LPA(16:0/0:0); enzyme: Glycerol-3-phosphate acyltransferase 2, mitochondrial (Gpat2)
3. Transport: LPA(16:0/0:0) [Mitochondrial Outer Membrane] => LPA(16:0/0:0) [Endoplasmic Reticulum Membrane]
4. Palmityl-CoA + LPA(16:0/0:0) => Coenzyme A + PA(16:0/16:0); enzyme: 1-acylglycerol-3-phosphate O-acyltransferase 1
5. Water + PA(16:0/16:0) => DG(16:0/16:0/0:0) + Phosphate; enzyme: Lipin 2
6. DG(16:0/16:0/0:0) + Erucoyl-CoA => Coenzyme A + TG(16:0/16:0/22:1(13Z)); enzyme: Diacylglycerol O-acyltransferase (Dgat1)

Linked pathways:
Glycolysis via Dihydroxyacetone phosphate

Proteins:
Glycerol-3-phosphate dehydrogenase [NAD(+)] (Gpd1l, D3ZAP9); Glycerol-3-phosphate acyltransferase 2, mitochondrial (Gpat2, D3ZI76); 1-acylglycerol-3-phosphate O-acyltransferase 1; Lipin 2; Diacylglycerol O-acyltransferase 1 (Dgat1, Q9ERM3)

Metabolites:
Coenzyme A; DG(16:0/16:0/0:0); Dihydroxyacetone phosphate; Erucoyl-CoA; Glycerol 3-phosphate; Hydrogen Ion; LPA(16:0/0:0); NAD; NADH; PA(16:0/16:0); Palmityl-CoA; Phosphate; TG(16:0/16:0/22:1(13Z)); Water